One subsystem of CC (cumbof/muODE), a genome-scale metabolic model of an organism or community that the file does not name: 11 reactions and 6 genes.

reaction | equation | compartment | EC | gene rule | PMID
L-Leucine:2-oxoglutarate aminotransferase | 2-Oxoglutarate + L-Leucine <-> L-Glutamate + 4MOP | cytosol | 2.6.1.42 | CP102277_1_1044 | -
L-Valine:2-oxoglutarate aminotransferase | 2-Oxoglutarate + L-Valine <-> L-Glutamate + 3-Methyl-2-oxobutanoate | cytosol | 2.6.1.42 | CP102277_1_1044 | -
L-Isoleucine:2-oxoglutarate aminotransferase | 2-Oxoglutarate + L-Isoleucine <-> L-Glutamate + 3MOP | cytosol | 2.6.1.42 | CP102277_1_1044 | -
(S)-3-methyl-2-oxopentanoate:NAD+ 2-oxidoreductase (CoA-methylbutanoylating) | NAD + CoA + 3MOP -> CO2 + NADH + 2-Methylbutyryl-CoA | cytosol | 1.2.1.25 | CP102277_1_808 | -
3-methyl-2-oxobutanoate:NAD+ oxidoreductase (CoA-mehtylpropanoylating) | NAD + CoA + 3-Methyl-2-oxobutanoate -> CO2 + NADH + Isobutyryl-CoA | cytosol | 1.2.1.25 | CP102277_1_808 | -
4-methyl-2-oxopentanoate:NAD+ oxidoreductase (CoA-mehtylpropanoylating) | NAD + CoA + 4MOP -> CO2 + NADH + Isovaleryl-CoA | cytosol | 1.2.1.25 | CP102277_1_808 | -
3-Methylbutanoyl-CoA:(acceptor) 2,3-oxidoreductase | H+ + FAD + Isovaleryl-CoA -> FADH2 + Dimethylacryloyl-CoA | cytosol | 1.3.8.4 | CP102277_1_860 | -
3-Methylcrotonoyl-CoA:carbon-dioxide ligase (ADP-forming) | ATP + H2CO3 + Dimethylacryloyl-CoA -> Phosphate + H+ + ADP + 3-Methylglutaconyl-CoA | cytosol | 6.4.1.4 | CP102277_1_1226 and CP102277_1_609 | -
(S)-3-Hydroxy-3-methylglutaryl-CoA hydro-lyase (trans-3-methylglutaconyl-CoA-forming) | HMG-CoA <-> H2O + 3-Methylglutaconyl-CoA | cytosol | 4.2.1.18 | CP102277_1_858 | -
(S)-3-hydroxy-3-methylglutaryl-CoA acetoacetate-lyase (acetyl-CoA-forming) | HMG-CoA -> Acetyl-CoA + Acetoacetate | cytosol | 4.1.3.4 | - | -
3-hydroxy-3-(4-methylpent-3-en-1-yl)glutaryl-CoA acetate-lyase (7-methyl-3-oxooct-6-enoyl-CoA-forming) | 3-Hydroxy-3-(4-methylpent-3-en-1-yl)glutaryl-CoA <-> Acetate + 7-Methyl-3-oxo-6-octenoyl-CoA | cytosol | 4.1.3.4 | - | -

Genes: CP102277_1_1044, CP102277_1_808, CP102277_1_858, CP102277_1_860, CP102277_1_1226, CP102277_1_609

Subsystem: L-leucine degradation I